De Novo Triacylglycerol Biosynthesis TG(i-21:0/a-21:0/i-22:0) (SMP0041199, PW042103)

Organism: Homo sapiens
Category: Metabolite Pathway / Metabolic

Steps
1. NADH + Dihydroxyacetone phosphate + Hydrogen Ion => NAD + Glycerol 3-phosphate; catalyst: Glycerol-3-phosphate dehydrogenase [NAD(+)], cytoplasmic (GPD1)
2. Isoheneicosanoyl-CoA + Glycerol 3-phosphate => Coenzyme A + LPA(i-21:0/0:0); catalyst: Glycerol-3-phosphate acyltransferase 1, mitochondrial (GPAM)
3. Anteisoheneicosanoyl-CoA + LPA(i-21:0/0:0) => Coenzyme A + PA(i-21:0/a-21:0); catalyst: 1-acyl-sn-glycerol-3-phosphate acyltransferase alpha (AGPAT1)
4. Water + PA(i-21:0/a-21:0) => DG(i-21:0/a-21:0/0:0) + Phosphate; catalyst: Phosphatidate phosphatase LPIN1 (LPIN1)
5. DG(i-21:0/a-21:0/0:0) + Isodocosanoyl-CoA => Coenzyme A + TG(i-21:0/a-21:0/i-22:0); catalyst: Diacylglycerol O-acyltransferase 1 (DGAT1)

Linked pathways
Glycolysis via Dihydroxyacetone phosphate

Proteins
Glycerol-3-phosphate acyltransferase 1, mitochondrial (GPAM, Q9HCL2); Glycerol-3-phosphate dehydrogenase [NAD(+)], cytoplasmic (GPD1, P21695); 1-acyl-sn-glycerol-3-phosphate acyltransferase alpha (AGPAT1, Q99943); Diacylglycerol O-acyltransferase 1 (DGAT1, O75907); Phosphatidate phosphatase LPIN1 (LPIN1, Q14693)

Metabolites
Anteisoheneicosanoyl-CoA; Coenzyme A; DG(i-21:0/a-21:0/0:0); Dihydroxyacetone phosphate; Glycerol 3-phosphate; Hydrogen Ion; Isodocosanoyl-CoA; Isoheneicosanoyl-CoA; LPA(i-21:0/0:0); NAD; NADH; PA(i-21:0/a-21:0); Phosphate; TG(i-21:0/a-21:0/i-22:0); Water

Summary
A triglyceride (TG, triacylglycerol, TAG, or triacylglyceride) is an ester derived from glycerol and three fatty acids. Triglycerides are the main constituents of body fat in humans and other animals, as well as vegetable fat. They are also present in the blood to enable the bidirectional transference of adipose fat and blood glucose from the liver, and are a major component of human skin oils. (Wikipedia) De novo biosynthesis of triglycerides is also known as the phosphatidic acid pathway, and it is mainly associated with the liver and adipose tissue. All membrane-localized enzymes are coloured dark green in the image. First, dihydroxyacetone phosphate (or glycerone phosphate) from glycolysis is used by the cytosolic enzyme glycerol-3-phosphate dehydrogenase [NAD(+)] to synthesize sn-glycerol 3-phosphate. Second, the mitochondrial outer membrane enzyme glycerol-3-phosphate acyltransferase esterifies an acyl-group to the sn-1 position of sn-glycerol 3-phosphate to form 1-acyl-sn-glycerol 3-phosphate (lysophosphatidic acid or LPA). The next three steps are localized to the endoplasmic reticulum membrane. The enzyme 1-acyl-sn-glycerol-3-phosphate acyltransferase converts LPA into phosphatidic acid (1,2-diacyl-sn-glycerol 3-phosphate) by esterifying an acyl-group to the sn-2 position of the glycerol backbone. Next, magnesium-dependent phosphatidate phosphatase catalyzes the conversion of phosphatidic acid into diacylglycerol. Last, the enzyme diacylglycerol O-acyltransferase synthesizes triacylglycerol from diacylglycerol and a fatty acyl-CoA.

References
PMID 18238778, PMID 21873652, PMID 16214399, PMID 8944226, PMID 24549054, PMID 7772607, PMID 14702039, PMID 17974005